miBC2022_Adlercreutzia_aquisgranensis_DSM108611-draft (thh32/MiMiC2): glyoxylate assimilation
Organism: an organism or community that the file does not name
3 reactions and 2 genes.

reaction | equation | compartment | EC | gene rule | PMID
Acetyl-CoA carbon-dioxide ligase | Acetyl-CoA + carboxybiotin => Malonyl-CoA + BIOT | cytosol | 2.1.3.15 | NODE_20_length_14967_cov_396.822968_5309_3957 | -
biotin-carboxyl-carrier-protein:carbon-dioxide ligase (ADP-forming) | ATP + H2CO3 + Holo-[carboxylase] => H+ + ADP + Phosphate + Carboxybiotin-carboxyl-carrier protein | cytosol | 6.3.4.14 | NODE_20_length_14967_cov_396.822968_5312_3972 | -
Acetyl-CoA:carbon-dioxide ligase (ADP-forming) | Acetyl-CoA + Carboxybiotin-carboxyl-carrier protein => Malonyl-CoA + Holo-[carboxylase] | cytosol | 2.1.3.15 | NODE_20_length_14967_cov_396.822968_5309_3957 | -

Genes: NODE_20_length_14967_cov_396.822968_5309_3957, NODE_20_length_14967_cov_396.822968_5312_3972